Arginine and proline metabolism in Peptoniphilus coxii DNF00729
Subsystem of EMBL GEMs Peptoniphilus coxii DNF00729, a genome-scale metabolic model of Peptoniphilus coxii DNF00729. It holds 16 reactions and 8 genes.
The model file names no subsystems; reactions are grouped by the subsystem or pathway that their identifiers have in BiGG, VMH, KEGG or MetaCyc, so a group may be only a fragment of its pathway.

1. Adenosylmethionine decarboxylase, EC 4.1.1.50
   S-Adenosyl-L-methionine + H+ → S-Adenosylmethioninamine + CO2  (cytosol)

2. Spermidine synthase, EC 2.5.1.16
   S-Adenosylmethioninamine + Putrescine → 5-Methylthioadenosine + H+ + Spermidine  (cytosol)

3. 5  methylthioadenosine phosphorylase, EC 2.4.2.28
   5-Methylthioadenosine + Phosphate → Adenine + 5-Methylthio-5-deoxy-D-ribose 1-phosphate  (cytosol)
   Genes: WP_068369606.1

4. 5-methylthioribose-1-phosphate isomerase, EC 5.3.1.23
   5-Methylthio-5-deoxy-D-ribose 1-phosphate ⇌ 5-Methylthio-5-deoxy-D-ribulose 1-phosphate  (cytosol)
   Genes: WP_068369604.1

5. 5-Methylthio-5-deoxy-D-ribulose 1-phosphate dehydratase, EC 4.2.1.109
   5-Methylthio-5-deoxy-D-ribulose 1-phosphate → H2O + 2,3-diketo-5-methylthio-1-phosphopentane  (cytosol)

6. 2,3-diketo-5-methylthio-1-phosphopentane degradation reaction
   H2O + O2 + 2,3-diketo-5-methylthio-1-phosphopentane → Formate + 2 H+ + Phosphate + 2-keto-4-methylthiobutyrate  (cytosol)

7. 2-keto-4-methylthiobutyrate transamination, EC 2.6.1.5, 2.6.1.57
   L-Glutamate + 2-keto-4-methylthiobutyrate → 2-Oxoglutarate + L-Methionine  (cytosol)
   Genes: WP_068367167.1

8. Arginine decarboxylase, EC 4.1.1.19
   L-Arginine + H+ → Agmatine + CO2  (cytosol)
   Genes: WP_068368765.1

9. Carbamoyl-phosphate synthase (glutamine-hydrolysing), EC 6.3.5.5
   2 ATP + L-Glutamine + H2O + Bicarbonate → 2 ADP + Carbamoyl phosphate + L-Glutamate + 2 H+ + Phosphate  (cytosol)
   Genes: WP_068366246.1 and WP_068366249.1

10. Glutamate 5-kinase, EC 2.7.2.11
   ATP + L-Glutamate → ADP + L-Glutamate 5-phosphate  (cytosol)

11. Glutamate 5 semialdehyde dehydrogenase, EC 1.2.1.41
   L-Glutamate 5-phosphate + H+ + NADH → L-Glutamate 5-semialdehyde + NAD+ + Phosphate  (cytosol)

12. L-glutamate 5-semialdehyde dehydratase (spontaneous)
   L-Glutamate 5-semialdehyde → 1-Pyrroline-5-carboxylate + H+ + H2O  (cytosol)
   Genes: none (spontaneous)

13. Pyrroline-5-carboxylate reductase, EC 1.5.1.2
   1-Pyrroline-5-carboxylate + 2 H+ + NADPH → NADP+ + L-Proline  (cytosol)
   Genes: WP_068366522.1

14. Pyrroline-5-carboxylate reductase(nadh), EC 1.5.99.8
   1-Pyrroline-5-carboxylate + 2 H+ + NADH → NAD+ + L-Proline  (cytosol)
   Genes: WP_068366522.1

15. Ornithine cyclodeaminase, EC 4.3.1.12
   Ornithine → Ammonium + L-Proline  (cytosol)
   Genes: WP_068366750.1

16. Ornithine Decarboxylase, EC 4.1.1.17
   H+ + Ornithine → CO2 + Putrescine  (cytosol)
   Genes: WP_068368765.1